Cofactor and Prosthetic Group Biosynthesis in an organism or community that the file does not name
Subsystem of mitocore_v1.01 (Rmayana/frontier-research-harness), a genome-scale metabolic model of an organism or community that the file does not name. It holds 9 reactions.
The model file names no subsystems; reactions are grouped by the subsystem or pathway that their identifiers have in BiGG, VMH, KEGG or MetaCyc, so a group may be only a fragment of its pathway.

- H + NADPH + Dihydrofolate => NADP + Tetrahydrofolate in the cytosol. Dihydrofolate reductase (EC 1.5.1.3), no gene assigned. Closed in the default model.
- ATP + L-Glutamate + L-Cysteine => H + ADP + Orthophosphate + gamma-L-Glutamyl-L-cysteine in the cytosol. glutamate---cysteine ligase (EC 6.3.2.2), no gene assigned.
- ATP + Glycine + gamma-L-Glutamyl-L-cysteine => H + ADP + Orthophosphate + Glutathione in the cytosol. glutathione synthase (EC 6.3.2.3), no gene assigned.
- H + L-Aspartate => CO2 + beta-Alanine in the cytosol. Aspartate 1-decarboxylase (EC 4.1.1.11, 4.1.1.15), no gene assigned. Closed in the default model.
- 2 5-Aminolevulinate <=> 2 H2O + H + Porphobilinogen in the cytosol. aminolevulinate dehydratase (EC 4.2.1.24), no gene assigned.
- H2O + 4 Porphobilinogen => 4 Ammonia + Hydroxymethylbilane in the cytosol. hydroxymethylbilane synthase (EC 2.5.1.61, 4.3.1.8), no gene assigned.
- Hydroxymethylbilane <=> H2O + Uroporphyrinogen III in the cytosol. uroporphyrinogen III synthase (EC 4.2.1.75), no gene assigned.
- 4 H + Uroporphyrinogen III => 4 CO2 + Coproporphyrinogen III in the cytosol. uroporphyrinogen decarboxylase (EC 4.1.1.37), no gene assigned.
- Oxygen + 2 H + Coproporphyrinogen III => 2 H2O + 2 CO2 + Protoporphyrinogen IX in the cytosol. coproporphyrinogen oxidase (EC 1.3.3.3), no gene assigned.